One subsystem of Path2Models BMID000000141834, a genome-scale metabolic model of Corynebacterium diphtheriae (strain INCA 402): 45 reactions and 11 genes.
The model assigns no subsystems; reactions are grouped by the KEGG pathway of their KEGG reaction, so a group may be only a fragment of its pathway. Arrows are two-way because the pipeline did not curate directions.

reaction | equation | compartment | EC | gene rule | PMID
acetyl-CoA:[acyl-carrier-protein] S-acetyltransferase | CoA + acetyl-[acyl-carrier protein] ⇌ acetyl-CoA(4-) + holo-[acyl-carrier protein] | intracellular | 2.3.1.179, 2.3.1.180, 2.3.1.38, 2.3.1.41, 2.3.1.85, 2.3.1.86 | CDB402_1711 or MetaCyc_GI1X_289_MONOMER or MetaCyc_GI1X_1748_MONOMER | -
Acyl-[acyl-carrier-protein]:malonyl-[acyl-carrier-protein] C-acyltransferase (decarboxylating) | acetyl-[acyl-carrier protein] + carboxyacetyl-[acyl-carrier protein] ⇌ acetoacetyl-[acyl-carrier protein] + CO(2) + holo-[acyl-carrier protein] | intracellular | 2.3.1.179, 2.3.1.180, 2.3.1.41, 2.3.1.85, 2.3.1.86 | CDB402_1711 | -
butyryl-[acyl-carrier protein]:malonyl-[acyl-carrier-protein] C-acyltransferase (decarboxylating) | CO(2) + 3-Oxohexanoyl-[acp] + holo-[acyl-carrier protein] ⇌ carboxyacetyl-[acyl-carrier protein] + Butyryl-[acp] | intracellular | 2.3.1.179, 2.3.1.180, 2.3.1.41, 2.3.1.85, 2.3.1.86 | CDB402_1711 | -
Butyryl-[acyl-carrier protein]:malonyl-CoA C-acyltransferase(decarboxylating, oxoacyl- and enoyl-reducing) | H(+) + NADH(2-) + But-2-enoyl-[acyl-carrier protein] ⇌ Butyryl-[acp] + NAD(+) | intracellular | 1.3.1.9, 2.3.1.86 | CDB402_1711 | -
Butyryl-[acyl-carrier protein]:malonyl-CoA C-acyltransferase(decarboxylating, oxoacyl- and enoyl-reducing and thioester-hydrolysing) | H(+) + But-2-enoyl-[acyl-carrier protein] + NADPH ⇌ Butyryl-[acp] + NADP(+) | intracellular | 1.3.1.10 | CDB402_1711 | -
(3R)-3-Hydroxybutanoyl-[acyl-carrier protein]:NADP+ oxidoreductase | H(+) + acetoacetyl-[acyl-carrier protein] + NADPH ⇌ NADP(+) + (3R)-3-Hydroxybutanoyl-[acyl-carrier protein] | intracellular | 1.1.1.100, 2.3.1.85, 2.3.1.86 | CDB402_1711 | -
(3R)-3-Hydroxybutanoyl-[acyl-carrier-protein] hydro-lyase | H2O + But-2-enoyl-[acyl-carrier protein] ⇌ (3R)-3-Hydroxybutanoyl-[acyl-carrier protein] | intracellular | 4.2.1.58, 4.2.1.59 | CDB402_1711 | -
(3R)-3-Hydroxyhexanoyl-[acyl-carrier-protein]:NADP+ oxidoreductase | H(+) + 3-Oxohexanoyl-[acp] + NADPH ⇌ (R)-3-Hydroxyhexanoyl-[acp] + NADP(+) | intracellular | 1.1.1.100, 2.3.1.85, 2.3.1.86 | CDB402_1711 | -
(3R)-3-Hydroxybutanoyl-[acyl-carrier-protein] hydro-lyase | H2O + trans-Hex-2-enoyl-[acp] ⇌ (R)-3-Hydroxyhexanoyl-[acp] | intracellular | 2.3.1.85, 2.3.1.86, 4.2.1.58, 4.2.1.59 | CDB402_1711 | -
(3R)-3-Hydroxyoctanoyl-[acyl-carrier-protein]:NADP+ oxidoreductase | H(+) + 3-Oxooctanoyl-[acp] + NADPH ⇌ (3R)-3-Hydroxyoctanoyl-[acyl-carrier protein] + NADP(+) | intracellular | 1.1.1.100, 2.3.1.85, 2.3.1.86 | CDB402_1711 | -
(3R)-3-Hydroxybutanoyl-[acyl-carrier-protein] hydro-lyase | H2O + trans-Oct-2-enoyl-[acp] ⇌ (3R)-3-Hydroxyoctanoyl-[acyl-carrier protein] | intracellular | 2.3.1.85, 2.3.1.86, 4.2.1.58, 4.2.1.59, 4.2.1.61 | CDB402_1711 | -
(3R)-3-Hydroxydecanoyl-[acyl-carrier-protein]:NADP+ oxidoreductase | H(+) + 3-Oxodecanoyl-[acp] + NADPH ⇌ (3R)-3-Hydroxydecanoyl-[acyl-carrier protein] + NADP(+) | intracellular | 1.1.1.100, 2.3.1.85, 2.3.1.86 | CDB402_1711 | -
(3R)-3-Hydroxybutanoyl-[acyl-carrier-protein] hydro-lyase | H2O + trans-Dec-2-enoyl-[acp] ⇌ (3R)-3-Hydroxydecanoyl-[acyl-carrier protein] | intracellular | 2.3.1.85, 2.3.1.86, 4.2.1.58, 4.2.1.59, 4.2.1.60, 4.2.1.61 | CDB402_1711 | -
(3R)-3-Hydroxytetradecanoyl-[acyl-carrier-protein]:NADP+ oxidoreductase | H(+) + 3-Oxotetradecanoyl-[acp] + NADPH ⇌ (3R)-3-Hydroxytetradecanoyl-[acyl-carrier protein] + NADP(+) | intracellular | 1.1.1.100, 2.3.1.85, 2.3.1.86 | CDB402_1711 | -
(3R)-3-Hydroxypalmitoyl-[acyl-carrier-protein] hydro-lyase | H2O + trans-Tetradec-2-enoyl-[acp] ⇌ (3R)-3-Hydroxytetradecanoyl-[acyl-carrier protein] | intracellular | 2.3.1.85, 2.3.1.86, 4.2.1.59, 4.2.1.61 | CDB402_1711 | -
(3R)-3-Hydroxypalmitoyl-[acyl-carrier-protein]:NADP+ oxidoreductase | H(+) + 3-oxopalmitoyl-[acyl-carrier protein] + NADPH ⇌ (3R)-3-Hydroxypalmitoyl-[acyl-carrier protein] + NADP(+) | intracellular | 1.1.1.100, 2.3.1.85, 2.3.1.86 | CDB402_1711 | -
(3R)-3-Hydroxypalmitoyl-[acyl-carrier-protein] hydro-lyase | H2O + trans-Hexadec-2-enoyl-[acp] ⇌ (3R)-3-Hydroxypalmitoyl-[acyl-carrier protein] | intracellular | 2.3.1.85, 2.3.1.86, 4.2.1.59, 4.2.1.61 | CDB402_1711 | -
(3R)-3-Hydroxydodecanoyl-[acyl-carrier-protein]:NADP+ oxidoreductase | H(+) + 3-Oxododecanoyl-[acp] + NADPH ⇌ (R)-3-Hydroxydodecanoyl-[acp] + NADP(+) | intracellular | 1.1.1.100, 2.3.1.85, 2.3.1.86 | CDB402_1711 | -
(3R)-3-Hydroxybutanoyl-[acyl-carrier-protein] hydro-lyase | H2O + trans-Dodec-2-enoyl-[acp] ⇌ (R)-3-Hydroxydodecanoyl-[acp] | intracellular | 2.3.1.85, 2.3.1.86, 4.2.1.58, 4.2.1.59, 4.2.1.60, 4.2.1.61 | CDB402_1711 | -
R07763 | H(+) + 3-Oxostearoyl-[acp] + NADPH ⇌ 3-Hydroxyoctadecanoyl-[acp] + NADP(+) | intracellular | 1.1.1.100 | CDB402_1711 | -
R07764 | H2O + (2E)-Octadecenoyl-[acp] ⇌ 3-Hydroxyoctadecanoyl-[acp] | intracellular | 4.2.1.134 | CDB402_1711 | -
Hexadecanoyl-[acyl-carrier protein:malonyl-CoA C-acyltransferase(decarboxylating, oxoacyl- and enoyl-reducing and thioester-hydrolysing) | H(+) + trans-Hexadec-2-enoyl-[acp] + NADPH ⇌ NADP(+) + palmitoyl-[acyl-carrier protein] | intracellular | 1.3.1.10, 2.3.1.85 | CDB402_1711 | -
Hexadecanoyl-[acyl-carrier protein]:malonyl-CoA C-acyltransferase(decarboxylating, oxoacyl- and enoyl-reducing) | H(+) + NADH(2-) + trans-Hexadec-2-enoyl-[acp] ⇌ NAD(+) + palmitoyl-[acyl-carrier protein] | intracellular | 1.3.1.9, 2.3.1.86 | CDB402_1711 | -
R07762 | CO(2) + 3-Oxostearoyl-[acp] + holo-[acyl-carrier protein] ⇌ carboxyacetyl-[acyl-carrier protein] + palmitoyl-[acyl-carrier protein] | intracellular | 2.3.1.179, 2.3.1.199, 2.3.1.41 | CDB402_1711 | -
Oleoyl-[acyl-carrier protein] hydrolase | H2O + palmitoyl-[acyl-carrier protein] ⇌ H(+) + palmitate + holo-[acyl-carrier protein] | intracellular | 2.3.1.85, 3.1.2.14 | CDB402_1711 | -
hexanoyl-[acyl-carrier protein]:malonyl-[acyl-carrier-protein] C-acyltransferase (decarboxylating) | CO(2) + 3-Oxooctanoyl-[acp] + holo-[acyl-carrier protein] ⇌ carboxyacetyl-[acyl-carrier protein] + Hexanoyl-[acp] | intracellular | 2.3.1.179, 2.3.1.180, 2.3.1.41, 2.3.1.85, 2.3.1.86 | CDB402_1711 | -
Hexanoyl-[acyl-carrier protein]:malonyl-CoA C-acyltransferase(decarboxylating, oxoacyl- and enoyl-reducing) | H(+) + NADH(2-) + trans-Hex-2-enoyl-[acp] ⇌ Hexanoyl-[acp] + NAD(+) | intracellular | 1.3.1.9, 2.3.1.86 | CDB402_1711 | -
Hexanoyl-[acyl-carrier protein]:oxoacyl- and enoyl-reducing and thioester-hydrolysing) | H(+) + trans-Hex-2-enoyl-[acp] + NADPH ⇌ Hexanoyl-[acp] + NADP(+) | intracellular | 1.3.1.10, 2.3.1.85 | CDB402_1711 | -
Tetradecanoyl-[acyl-carrier protein]:malonyl-CoA C-acyltransferase(decarboxylating, oxoacyl- and enoyl-reducing and thioester-hydrolysing) | H(+) + trans-Tetradec-2-enoyl-[acp] + NADPH ⇌ NADP(+) + myristoyl-[acyl-carrier protein] | intracellular | 1.3.1.10, 2.3.1.85 | CDB402_1711 | -
Tetradecanoyl-[acyl-carrier protein]:malonyl-[acyl-carrier-protein] C-acyltransferase (decarboxylating) | CO(2) + 3-oxopalmitoyl-[acyl-carrier protein] + holo-[acyl-carrier protein] ⇌ carboxyacetyl-[acyl-carrier protein] + myristoyl-[acyl-carrier protein] | intracellular | 2.3.1.179, 2.3.1.180, 2.3.1.41, 2.3.1.85, 2.3.1.86 | CDB402_1711 | -
Octanoyl-[acyl-carrier protein]:malonyl-[acyl-carrier-protein] C-acyltransferase (decarboxylating) | CO(2) + 3-Oxodecanoyl-[acp] + holo-[acyl-carrier protein] ⇌ carboxyacetyl-[acyl-carrier protein] + octanoyl-[acyl-carrier protein] | intracellular | 2.3.1.179, 2.3.1.180, 2.3.1.41, 2.3.1.85, 2.3.1.86 | CDB402_1711 | -
Decanoyl-[acyl-carrier protein]:malonyl-[acyl-carrier-protein] C-acyltransferase (decarboxylating) | CO(2) + 3-Oxododecanoyl-[acp] + holo-[acyl-carrier protein] ⇌ decanoyl-[acyl-carrier protein] + carboxyacetyl-[acyl-carrier protein] | intracellular | 2.3.1.179, 2.3.1.180, 2.3.1.41, 2.3.1.85, 2.3.1.86 | CDB402_1711 | -
Decanoyl-[acyl-carrier protein]:malonyl-CoA C-acyltransferase(decarboxylating, oxoacyl- and enoyl-reducing) | H(+) + NADH(2-) + trans-Dec-2-enoyl-[acp] ⇌ decanoyl-[acyl-carrier protein] + NAD(+) | intracellular | 1.3.1.9, 2.3.1.86 | CDB402_1711 | -
Decanoyl-[acyl-carrier protein]:malonyl-CoA C-acyltransferase(decarboxylating, oxoacyl- and enoyl-reducing and thioester-hydrolysing) | H(+) + trans-Dec-2-enoyl-[acp] + NADPH ⇌ decanoyl-[acyl-carrier protein] + NADP(+) | intracellular | 1.3.1.10, 2.3.1.85 | CDB402_1711 | -
Dodecanoyl-[acyl-carrier protein]: malonyl-CoA C-acyltransferase(decarboxylating, oxoacyl- and enoyl-reducing and thioester-hydrolysing) | H(+) + trans-Dodec-2-enoyl-[acp] + NADPH ⇌ NADP(+) + a dodecanoyl-[acp] | intracellular | 1.3.1.10, 2.3.1.85 | CDB402_1711 | -
dodecanoyl-[acyl-carrier-protein]:malonyl-[acyl-carrier-protein] C-acyltransferase (decarboxylating) | CO(2) + 3-Oxotetradecanoyl-[acp] + holo-[acyl-carrier protein] ⇌ carboxyacetyl-[acyl-carrier protein] + a dodecanoyl-[acp] | intracellular | 2.3.1.179, 2.3.1.180, 2.3.1.41, 2.3.1.85, 2.3.1.86 | CDB402_1711 | -
Dodecanoyl-[acyl-carrier protein]:malonyl-CoA C-acyltransferase(decarboxylating, oxoacyl- and enoyl-reducing) | H(+) + NADH(2-) + trans-Dodec-2-enoyl-[acp] ⇌ a dodecanoyl-[acp] + NAD(+) | intracellular | 1.3.1.9, 2.3.1.86 | CDB402_1711 | -
Dodecanoyl-[acyl-carrier-protein] hydrolase | H2O + a dodecanoyl-[acp] ⇌ H(+) + laurate + holo-[acyl-carrier protein] | intracellular | 3.1.2.14, 3.1.2.21 | - | -
R08163 | stearate + holo-[acyl-carrier protein] ⇌ Octadecanoyl-[acyl-carrier protein] + H2O | intracellular | 3.1.2.14 | CDB402_1711 | -
R07765 | H(+) + NADH(2-) + (2E)-Octadecenoyl-[acp] ⇌ Octadecanoyl-[acyl-carrier protein] + NAD(+) | intracellular | 1.3.1.93 | CDB402_1711 | -
Octanoyl-[acyl-carrier protein]:malonyl-CoA C-acyltransferase(decarboxylating, oxoacyl- and enoyl-reducing) | H(+) + NADH(2-) + trans-Oct-2-enoyl-[acp] ⇌ NAD(+) + octanoyl-[acyl-carrier protein] | intracellular | 1.3.1.9, 2.3.1.86 | CDB402_1711 | -
Tetradecanoyl-[acyl-carrier protein]:malonyl-CoA C-acyltransferase(decarboxylating, oxoacyl- and enoyl-reducing) | H(+) + NADH(2-) + trans-Tetradec-2-enoyl-[acp] ⇌ myristoyl-[acyl-carrier protein] + NAD(+) | intracellular | 1.3.1.9, 2.3.1.86 | CDB402_1711 | -
Octanoyl-[acyl-carrier protein]:malonyl-CoA C-acyltransferase(decarboxylating, oxoacyl- and enoyl-reducing and thioester-hydrolysing) | H(+) + trans-Oct-2-enoyl-[acp] + NADPH ⇌ NADP(+) + octanoyl-[acyl-carrier protein] | intracellular | 1.3.1.10, 2.3.1.85 | CDB402_1711 | -
Palmitate:CoA ligase (AMP-forming) | diphosphate(3-) + AMP + palmitoyl-CoA ⇌ palmitate + CoA + ATP | intracellular | 6.2.1.12, 6.2.1.3 | CDB402_0300 or CDB402_0301 or CDB402_1615 or MetaCyc_GI1X_936_MONOMER or MetaCyc_GI1X_1648_MONOMER or MetaCyc_GI1X_2102_MONOMER | -
Acetyl-CoA:carbon-dioxide ligase (ADP-forming) | H(+) + malonyl-CoA(5-) + ADP + phosphate ⇌ acetyl-CoA(4-) + ATP + bicarbonate | intracellular | 6.4.1.2 | CDB402_0697 or CDB402_0564 | -

Subsystem: Fatty acid biosynthesis